Pathway: Biosynthesis of nucleotide sugars - Sporolactobacillus terrae
KEGG pathway stea01250
Organism: Sporolactobacillus terrae (Prokaryotes > Bacteria > Bacilli > Sporolactobacillus)
The steps and any description are KEGG's general ones. This genome's genes are matched to them by orthology.
Class: Pathway map

[UDP-MurNAc biosynthesis, Fru-6P => UDP-MurNAc (module M00995, complete in this genome)]
1) D-Fructose 6-phosphate => D-Glucosamine 6-phosphate. L-Glutamine + D-Fructose 6-phosphate <=> L-Glutamate + D-Glucosamine 6-phosphate (R00768, EC 2.6.1.16). Catalysed by glutamine---fructose-6-phosphate transaminase (isomerizing): glmS (C0679_01195).
2) D-Glucosamine 6-phosphate => alpha-D-Glucosamine 1-phosphate. alpha-D-Glucosamine 1-phosphate <=> D-Glucosamine 6-phosphate (R02060, EC 5.4.2.10). Catalysed by phosphoglucosamine mutase: C0679_01185.
3) alpha-D-Glucosamine 1-phosphate => N-Acetyl-alpha-D-glucosamine 1-phosphate. Acetyl-CoA + alpha-D-Glucosamine 1-phosphate <=> CoA + N-Acetyl-alpha-D-glucosamine 1-phosphate (R05332, EC 2.3.1.157). Catalysed by bifunctional UDP-N-acetylglucosamine pyrophosphorylase / glucosamine-1-phosphate N-acetyltransferase: glmU (C0679_00325).
4) N-Acetyl-alpha-D-glucosamine 1-phosphate => UDP-N-acetyl-alpha-D-glucosamine. UTP + N-Acetyl-alpha-D-glucosamine 1-phosphate <=> Diphosphate + UDP-N-acetyl-alpha-D-glucosamine (R00416, EC 2.7.7.23). Catalysed by bifunctional UDP-N-acetylglucosamine pyrophosphorylase / glucosamine-1-phosphate N-acetyltransferase: glmU.
5) UDP-N-acetyl-alpha-D-glucosamine => UDP-N-acetyl-3-(1-carboxyvinyl)-D-glucosamine. Phosphoenolpyruvate + UDP-N-acetyl-alpha-D-glucosamine <=> UDP-N-acetyl-3-(1-carboxyvinyl)-D-glucosamine + Orthophosphate (R00660, EC 2.5.1.7). Catalysed by UDP-N-acetylglucosamine 1-carboxyvinyltransferase: murA (C0679_14185), C0679_14310.
6) UDP-N-acetyl-3-(1-carboxyvinyl)-D-glucosamine => UDP-N-acetylmuramate. UDP-N-acetylmuramate + NAD+ <=> UDP-N-acetyl-3-(1-carboxyvinyl)-D-glucosamine + NADH + H+ (R03191, EC 1.3.1.98). Catalysed by UDP-N-acetylmuramate dehydrogenase: C0679_12000. Alternatively: UDP-N-acetylmuramate + NADP+ <=> UDP-N-acetyl-3-(1-carboxyvinyl)-D-glucosamine + NADPH + H+ (R03192, EC 1.3.1.98). Catalysed by UDP-N-acetylmuramate dehydrogenase: C0679_12000.

[UDP-Glc biosynthesis, Glc => UDP-Glc (module M00549, complete in this genome)]
1) alpha-D-Glucose => alpha-D-Glucose 6-phosphate. ATP + alpha-D-Glucose <=> ADP + alpha-D-Glucose 6-phosphate (R01786, EC 2.7.1.2). Catalysed by glucokinase: C0679_09235.
2) alpha-D-Glucose 6-phosphate => D-Glucose 1-phosphate. D-Glucose 1-phosphate <=> alpha-D-Glucose 6-phosphate (R00959, EC 5.4.2.2). Catalysed by phosphoglucomutase: C0679_11110.
3) D-Glucose 1-phosphate => UDP-glucose. UTP + D-Glucose 1-phosphate <=> Diphosphate + UDP-glucose (R00289, EC 2.7.7.9). Catalysed by UTP--glucose-1-phosphate uridylyltransferase: galU (C0679_02310), galU (C0679_02420).

[UDP-Galf biosynthesis, UDP-Glc => UDP-Galf (module M01004, complete in this genome)]
1) UDP-glucose <=> UDP-alpha-D-galactose (R00291, EC 5.1.3.2). Catalysed by UDP-glucose 4-epimerase: C0679_03355, galE (C0679_14080), C0679_15165.
2) UDP-alpha-D-galactose <=> UDP-alpha-D-galactofuranose (R00505, EC 5.4.99.9). Catalysed by UDP-galactopyranose mutase: glf (C0679_02350).

[GDP-Man biosynthesis, Fru-6P => GDP-Man (module M01000, partly present)]
1) D-Fructose 6-phosphate <=> D-Mannose 6-phosphate. D-Mannose 6-phosphate <=> D-Fructose 6-phosphate (R00772, EC 5.3.1.8). Catalysed by mannose-6-phosphate isomerase: manA (C0679_04240).
2) D-Mannose 6-phosphate => D-Mannose 1-phosphate. Reaction R01818. No gene is listed for this step.
3) D-Mannose 1-phosphate => GDP-mannose. GTP + D-Mannose 1-phosphate <=> Diphosphate + GDP-mannose (R00885, EC 2.7.7.13). Catalysed by mannose-1-phosphate guanylyltransferase: C0679_04080.

[Further reactions]
* UDP-glucose => UDP-glucuronate. UDP-glucose + H2O + 2 NAD+ <=> UDP-glucuronate + 2 NADH + 2 H+ (R00286, EC 1.1.1.22). Catalysed by UDPglucose 6-dehydrogenase: C0679_03335.
* D-Glucose 1-phosphate => ADP-glucose. ATP + D-Glucose 1-phosphate <=> Diphosphate + ADP-glucose (R00948, EC 2.7.7.27). Catalysed by glucose-1-phosphate adenylyltransferase: glgD (C0679_08115), C0679_08120, glgD (C0679_08975).
* alpha-D-Glucose 6-phosphate <=> D-Fructose 6-phosphate (R13199, EC 5.3.1.9). Catalysed by glucose-6-phosphate isomerase: C0679_05430.
* UDP-L-arabinose <=> UDP-L-arabinofuranose (R09009, EC 5.4.99.9). Catalysed by UDP-galactopyranose mutase: glf.
* D-Fructose => D-Fructose 6-phosphate. ATP + D-Fructose <=> ADP + D-Fructose 6-phosphate (R00760, EC 2.7.1.4). Catalysed by fructokinase: C0679_02550.

[Modules complete in this genome]
* UDP-Glc biosynthesis, Glc => UDP-Glc (M00549)
* UDP-GlcNAc biosynthesis, prokaryotes, Fru-6P => UDP-GlcNAc (M00909)
* UDP-MurNAc biosynthesis, Fru-6P => UDP-MurNAc (M00995)
* UDP-Galf biosynthesis, UDP-Glc => UDP-Galf (M01004)
